Toluene degradation in Yersinia enterocolitica subsp. palearctica serotype O:3 (strain DSM 13030 / CIP 106945 / Y11)
Subsystem of Path2Models BMID000000142626, a genome-scale metabolic model of Yersinia enterocolitica subsp. palearctica serotype O:3 (strain DSM 13030 / CIP 106945 / Y11). It holds 4 reactions and 3 genes.
The model assigns no subsystems; reactions are grouped by the KEGG pathway of their KEGG reaction, so a group may be only a fragment of its pathway. Arrows are two-way because the pipeline did not curate directions.

1. dienelactone hydrolase, EC 3.1.1.45
   H2O + 3-Chloro-2-methyldienelactone ⇌ H(+) + 3-chloro-2-methyl-maleylacetate  (intracellular)
   Genes: Y11_RS16335

2. dienelactone hydrolase, EC 3.1.1.-, 3.1.1.45
   H2O + 2-chloro-5-methyl-dienelactone ⇌ H(+) + 2-chloro-5-methyl-maleylacetate  (intracellular)
   Genes: Y11_RS16335

3. Toluene,NADPH:oxogen oxidoreductase (3-hydroxylating), EC 1.14.13.-
   H2O + 3-phenylphenol + NADP(+) ⇌ H(+) + dioxygen + NADPH + toluene  (intracellular)
   Genes: tolQ

4. toluene,NADH:oxygen oxidoreductase (1,2-hydroxylating), EC 1.14.12.11
   H(+) + NADH(2-) + dioxygen + toluene ⇌ toluene-cis-1,2-dihydrodiol + NAD(+)  (intracellular)
   Genes: Y11_RS10930

Genes: Y11_RS10930, Y11_RS16335, tolQ